AGORA2 Escherichia coli KTE41: Cholesterol metabolism
Organism: Escherichia coli KTE41
4 reactions and 3 genes.

1. Dimethylallyltranstransferase, EC 2.5.1.1
   Dimethylallyl diphosphate + Isopentenyl diphosphate → Geranyl diphosphate + Diphosphate  (cytosol)
   Genes: unknown gene and WGC_RS18145 and unknown gene and WGC_RS04580

2. Geranyltranstransferase, EC 2.5.1.10
   Geranyl diphosphate + Isopentenyl diphosphate → Farnesyl diphosphate + Diphosphate  (cytosol)
   Genes: unknown gene and WGC_RS18145 and unknown gene and WGC_RS04580

3. Farnesyltranstransferase, EC 2.5.1.29
   Farnesyl diphosphate + Isopentenyl diphosphate → 2-trans,6-trans,10-trans-geranylgeranyl diphosphate(3-) + Diphosphate  (cytosol)
   Genes: WGC_RS04580

4. Farnesyltranstransferase (Trans, Trans, Cis-Geranylgeranyl Diphosphate-Generating), EC 2.5.1.-
   Farnesyl diphosphate + Isopentenyl diphosphate → Diphosphate + trans,trans,cis-Geranylgeranyl diphosphate  (cytosol)
   Genes: WGC_RS19980

Genes: WGC_RS18145, WGC_RS04580, WGC_RS19980